Pathway: Biosynthesis of siderophore group nonribosomal peptides - Salmonella enterica subsp. enterica serovar Enteritidis P125109
KEGG pathway set01053
Organism: Salmonella enterica subsp. enterica serovar Enteritidis P125109 (Prokaryotes > Bacteria > Enterobacteria > Salmonella)
Derived from the reference map by orthology, which does not show that the pathway is active here.
Class: Metabolism > Metabolism of terpenoids and polyketides

Reactions:
* Chorismate <=> Isochorismate (R01717, EC 5.4.4.2). Catalysed by isochorismate synthase: entC (SEN0564); menaquinone-specific isochorismate synthase: menF (SEN2292).
* Isochorismate => (2S,3S)-2,3-Dihydro-2,3-dihydroxybenzoate. Isochorismate + H2O <=> (2S,3S)-2,3-Dihydro-2,3-dihydroxybenzoate + Pyruvate (R03037, EC 3.3.2.1). Catalysed by bifunctional isochorismate lyase / aryl carrier protein: entB (SEN0566).
* (2S,3S)-2,3-Dihydro-2,3-dihydroxybenzoate => 2,3-Dihydroxybenzoate. (2S,3S)-2,3-Dihydro-2,3-dihydroxybenzoate + NAD+ <=> 2,3-Dihydroxybenzoate + NADH + H+ (R01505, EC 1.3.1.28). Catalysed by 2,3-dihydro-2,3-dihydroxybenzoate dehydrogenase: entA (SEN0567).
* 2,3-Dihydroxybenzoate => Enterochelin. 6 ATP + 3 2,3-Dihydroxybenzoate + 3 L-Serine <=> Enterochelin + 6 AMP + 6 Diphosphate (R07644, EC 6.3.2.14). Catalysed by bifunctional isochorismate lyase / aryl carrier protein: entB; enterobactin synthetase component D / holo-[acyl-carrier protein] synthase: entD (SEN0553); 2,3-dihydroxybenzoate---[aryl-carrier protein] ligase: entE (SEN0565); L-serine---[L-seryl-carrier protein] ligase: entF (SEN0557).

Other genes on the map:
* ybdB (SEN0568): conserved hypothetical protein [K24147]

Compounds on the reference map, across all species:
Citrate; 2,3-Dihydroxybenzoate; 3,4-Dihydroxybenzoate; Chorismate; Spermidine; Salicylate; Isochorismate; 3-Dehydroshikimate; (2S,3S)-2,3-Dihydro-2,3-dihydroxybenzoate; Enterochelin; Vibriobactin; Pyochelin; Yersiniabactin; Mycobactin S; Corynebactin; Myxochelin A; Myxochelin B; 3,4-Dihydroxybenzoyl-[aryl-carrier protein]; (3,4-Dihydroxybenzoyl)adenylate; N-Citryl-spermidine; N1-(3,4-Dihydroxybenzoyl)-N8-citryl spermidine; N8,N'8-Citryl-bis(spermidine); N1-(3,4-Dihydroxybenzoyl)-N8,N'8-citryl-bis(spermidine); Petrobactin

Related pathways:
* Phenylalanine, tyrosine and tryptophan biosynthesis
